2,5-xylenol and 3,5-xylenol degradation in an organism or community that the file does not name
Subsystem of bsubtilis (hollowjellyfish0405/GEM-Analysis-gapseq-AlphaGEM-Zebrafish), a genome-scale metabolic model of an organism or community that the file does not name. It holds 11 reactions and 15 genes.

1. 4-Hydroxybenzaldehyde:NADP+ oxidoreductase, EC 1.2.1.7
   H2O + NADP + p-Hydroxybenzaldehyde <-> 2 H+ + NADPH + 4-Hydroxybenzoate  (cytosol)
   Genes: sp_P39616_P39616 or sp_P46329_P46329

2. benzaldehyde:NADP+ oxidoreductase, EC 1.2.1.7
   H2O + NADP + Benzaldehyde <-> 2 H+ + NADPH + Benzoate  (cytosol)
   Genes: sp_P39616_P39616 or sp_P46329_P46329

3. Phenylethylalcohol:NAD+ oxidoreductase, EC 1.1.1.1
   NAD + 2-phenylethanol <-> H+ + NADH + alpha-Tolualdehyde  (cytosol)
   Genes: sp_C0SPA5_C0SPA5 or sp_P71017_P71017

4. (R)-2-Methylmalate hydro-lyase, EC 4.2.1.35
   D-Citramalate <-> H2O + Citraconate  (cytosol)
   Genes: sp_P09339_P09339 and sp_P80858_P80858 and sp_P94568_P94568

5. 4-Hydroxyphenylethanol:NAD+ oxidoreductase, EC 1.1.1.1
   NAD + Tyrosol <-> H+ + NADH + 4-Hydroxyphenylacetaldehyde  (cytosol)
   Genes: sp_C0SPA5_C0SPA5 or sp_P71017_P71017

6. p-Methylbenzaldehyde:NADP+ oxidoreductase, EC 1.2.1.28
   H2O + NADP + p-Tolualdehyde <-> 2 H+ + NADPH + Toluate  (cytosol)
   Genes: sp_O06478_O06478 or sp_O34660_O34660 or sp_P39616_P39616 or sp_P42236_P42236 or sp_P42412_P42412 or sp_P46329_P46329 or sp_P71016_P71016 or sp_P94358_P94358 or sp_P94391_P94391 or sp_P94428_P94428

7. Benzaldehyde dehydrogenase, EC 1.2.1.7
   H2O + NAD + p-Tolualdehyde <-> 2 H+ + NADH + Toluate  (cytosol)
   Genes: sp_P39616_P39616 or sp_P46329_P46329

8. rxn03934, EC 1.2.1.28
   H2O + NADP + o-Tolualdehyde <-> 2 H+ + NADPH + o-Toluate  (cytosol)
   Genes: sp_O06478_O06478 or sp_O34660_O34660 or sp_P39616_P39616 or sp_P42236_P42236 or sp_P42412_P42412 or sp_P46329_P46329 or sp_P71016_P71016 or sp_P94358_P94358 or sp_P94391_P94391 or sp_P94428_P94428

9. rxn03935, EC 1.2.1.28
   H2O + NADP + m-Tolualdehyde <-> 2 H+ + NADPH + m-toluate  (cytosol)
   Genes: sp_O06478_O06478 or sp_O34660_O34660 or sp_P39616_P39616 or sp_P42236_P42236 or sp_P42412_P42412 or sp_P46329_P46329 or sp_P71016_P71016 or sp_P94358_P94358 or sp_P94391_P94391 or sp_P94428_P94428

10. Benzaldehyde dehydrogenase, EC 1.2.1.7
   H2O + NAD + m-Tolualdehyde <-> 2 H+ + NADH + m-toluate  (cytosol)
   Genes: sp_P39616_P39616 or sp_P46329_P46329

11. 3-hydroxybenzaldehyde:NADP+ oxidoreductase, EC 1.2.1.7
   H2O + NADP + 3-Hydroxybenzaldehyde <-> 2 H+ + NADPH + 3-Hydroxybenzoate  (cytosol)
   Genes: sp_P39616_P39616 or sp_P46329_P46329